One subsystem of AGORA2 Collinsella aerofaciens ATCC 25986, a genome-scale metabolic model of Collinsella aerofaciens ATCC 25986, version 2.01: 9 reactions and 15 genes.

- 2 ATP + L-glutamine + H2O + Bicarbonate → 2 ADP + Carbamoyl phosphate + L-glutamate + 2 H+ + phosphate in the cytosol. Carbamoyl-Phosphate Synthase (Glutamine-Hydrolysing) (EC 6.3.5.5), encoded by 411903.6.1673_1.peg or 411903.6.1674_4.peg.
- L-aspartate + Carbamoyl phosphate → N-Carbamoyl-L-aspartate + H+ + phosphate in the cytosol. aspartate carbamoyltransferase (EC 2.1.3.2), encoded by 411903.6.1927_5.peg.
- (S)-dihydroorotate + H2O ⇌ N-Carbamoyl-L-aspartate + H+ in the cytosol. Dihydroorotase (EC 3.5.2.3), encoded by 411903.6.1928_6.peg.
- ATP + L-glutamine + H2O + UTP → ADP + CTP + L-glutamate + 2 H+ + phosphate in the cytosol. CTP Synthase (Glutamine) (EC 6.3.4.2), encoded by 411903.6.308_19.peg.
- (S)-dihydroorotate + Fumarate → Orotate + Succinate in the cytosol. Fumarate dependent DHORD (EC 1.3.98.1), encoded by 411903.6.1929_8.peg or 411903.6.1930_9.peg.
- Orotate + 5-Phospho-alpha-D-ribose 1-diphosphate → Orotidine 5-phosphate + Diphosphate in the cytosol. Orotidine-5-phosphate pyrophosphate phosphoribosyltransferase (EC 2.4.2.10), encoded by 411903.6.2060_13.peg.
- H+ + Orotidine 5-phosphate → CO2 + UMP in the cytosol. Orotidine-5-Phosphate Decarboxylase (EC 4.1.1.23), encoded by 411903.6.1931_14.peg.
- (S)-dihydroorotate + O2 → Hydrogen peroxide + Orotate in the cytosol. (S)-Dihydroorotateoxygen oxidoreductase (EC 1.3.3.1), encoded by 411903.6.peg.1929 and 411903.6.peg.1930.
- alpha-D-Ribose 5-phosphate + uracil ⇌ H2O + Pseudouridine 5-phosphate in the cytosol. yUMP synthetase (EC 4.2.1.70), encoded by (411903.6.peg.109 and 411903.6.peg.1190) or (411903.6.peg.1856 and 411903.6.peg.79).

Genes: 411903.6.1927_5.peg, 411903.6.1673_1.peg, 411903.6.1674_4.peg, 411903.6.308_19.peg, 411903.6.1929_8.peg, 411903.6.1930_9.peg, 411903.6.peg.1929, 411903.6.peg.1930, 411903.6.1928_6.peg, 411903.6.1931_14.peg, 411903.6.2060_13.peg, 411903.6.peg.109, 411903.6.peg.1190, 411903.6.peg.1856, 411903.6.peg.79

Subsystem: Pyrimidine synthesis